Galactose metabolism in Parahaemophilus parainfluenzae
Subsystem of Haemophilus_parainfluenzae (ChildrenGutMicrobialGEMs), a genome-scale metabolic model of Parahaemophilus parainfluenzae. It holds 5 reactions.

reaction | equation | compartment | EC | gene rule | PMID
rxn01737: Raffinose fructohydrolase | H2O + Melitose → Melibiose + D-Fructose | cytosol | 3.2.1.26 | - | -
rxn00808: ATP:D-galactose 1-phosphotransferase | ATP + Galactose ⇌ ADP + D-Galactose 1-phosphate | cytosol | 2.7.1.6 | - | -
rxn00355: UTP:alpha-D-hexose-1-phosphate uridylyltransferase | UTP + D-Galactose 1-phosphate ⇌ PPi + UDP-galactose | cytosol | 2.7.7.10 | - | -
rxn00214: UDPglucose 4-epimerase | UDP-glucose ⇌ UDP-galactose | cytosol | 5.1.3.2 | - | -
rxn02314: ATP:D-tagatose-6-phosphate 1-phosphotransferase | ATP + D-Tagatose 6-phosphate ⇌ ADP + D-Tagatose 1,6-biphosphate | cytosol | 2.7.1.11 | - | -